GCA_051201525.1 (dienerlab/2026_strain_course): guanosine ribonucleotides de novo biosynthesis
Organism: an organism or community that the file does not name
17 reactions and 2 genes.

- ATP + 2'-Deoxy-5-hydroxymethylcytidine-5'-diphosphate <=> ADP + 2'-Deoxy-5-hydroxymethylcytidine-5'-triphosphate in the cytosol. ATP:2'-deoxy-5-hydroxymethylcytidine-5'-diphosphate phosphotransferase (EC 2.7.4.6), no gene assigned.
- ATP + UDP <=> ADP + UTP in the cytosol. ATP:UDP phosphotransferase (EC 2.7.4.6), no gene assigned.
- ATP + GDP <=> ADP + GTP in the cytosol. ATP:GDP phosphotransferase (EC 2.7.4.6), no gene assigned.
- ATP + NDP <=> ADP + NTP in the cytosol. ATP:nucleoside-diphosphate phosphotransferase (EC 2.7.4.6), no gene assigned.
- ATP + CDP <=> ADP + CTP in the cytosol. ATP:CDP phosphotransferase (EC 2.7.4.6), no gene assigned.
- ATP + IDP <=> ADP + ITP in the cytosol. ATP:IDP phosphotransferase (EC 2.7.4.6), no gene assigned.
- H2O + NAD + IMP <=> H+ + NADH + XMP in the cytosol. IMP:NAD+ oxidoreductase (EC 1.1.1.205), encoded by CP170812_1_1685.
- ATP + NH3 + XMP => PPi + 3 H+ + AMP + GMP in the cytosol. Xanthosine-5'-phosphate:ammonia ligase (AMP-forming) (EC 6.3.5.2), encoded by CP170812_1_1136.
- H2O + ATP + L-Glutamine + XMP => PPi + 3 H+ + L-Glutamate + AMP + GMP in the cytosol. Xanthosine-5'-phosphate:L-glutamine amido-ligase (AMP-forming) (EC 6.3.5.2), encoded by CP170812_1_1136.
- ATP + dADP <=> ADP + dATP in the cytosol. ATP:dADP phosphotransferase (EC 2.7.4.6), no gene assigned.
- ATP + dGDP <=> ADP + dGTP in the cytosol. ATP:dGDP phosphotransferase (EC 2.7.4.6), no gene assigned.
- ATP + dTDP <=> ADP + TTP in the cytosol. ATP:dTDP phosphotransferase (EC 2.7.4.6), no gene assigned.
- ATP + dCDP <=> ADP + dCTP in the cytosol. ATP:dCDP phosphotransferase (EC 2.7.4.6), no gene assigned.
- ATP + dUDP <=> ADP + dUTP in the cytosol. ATP:dUDP phosphotransferase (EC 2.7.4.6), no gene assigned.
- ATP + dIDP <=> ADP + dITP in the cytosol. ATP:dIDP phosphotransferase (EC 2.7.4.6), no gene assigned.
- H2O + NAD + 6-Thioinosine 5'-monophosphate <=> H+ + NADH + 6-Thioxanthine 5'-monophosphate in the cytosol. 6-thioinosine 5'-monophosphate:NAD+ oxidoreductase (EC 1.1.1.205), encoded by CP170812_1_1685.
- H2O + ATP + L-Glutamine + 6-Thioxanthine 5'-monophosphate => PPi + 3 H+ + L-Glutamate + AMP + 6-Thioguanosine monophosphate in the cytosol. 6-thioxanthine 5'-monophosphate:L-glutamine amido-ligase (AMP-forming) (EC 6.3.5.2), encoded by CP170812_1_1136.